beta-Alanine metabolism in Pseudomonas putida (strain W619)
Subsystem of Path2Models BMID000000142034, a genome-scale metabolic model of Pseudomonas putida (strain W619). It holds 14 reactions and 29 genes.
The model assigns no subsystems; reactions are grouped by the KEGG pathway of their KEGG reaction, so a group may be only a fragment of its pathway. Arrows are two-way because the pipeline did not curate directions.

1. Propanoyl-CoA:(acceptor) 2,3-oxidoreductase, EC 1.3.8.7, 1.3.99.3
   H(+) + propionyl-CoA(4-) + FAD <-> H(+) + FADH2 + acryloyl-CoA(4-)  (intracellular)
   Genes: PputW619_3046 or PputW619_3063 or PputW619_3347

2. 3-Hydroxypropionyl-CoA hydro-lyase, EC 4.2.1.116, 4.2.1.17
   H2O + acryloyl-CoA(4-) <-> 3-hydroxypropanoyl-CoA(4-)  (intracellular)
   Genes: PputW619_1454 or PputW619_1652 or PputW619_1841 or PputW619_2625 or PputW619_3343 or PputW619_3454

3. (R)-Pantoate:beta-alanine ligase (AMP-forming), EC 6.3.2.1
   H(+) + diphosphate(3-) + AMP + (R)-pantothenate <-> beta-alanine zwitterion + ATP + (R)-pantoate  (intracellular)
   Genes: PputW619_0733 or MetaCyc_GHHJ_738_MONOMER

4. L-Alanine:3-oxopropanoate aminotransferase, EC 2.6.1.18
   3-oxopropanoate + L-alanine zwitterion <-> beta-alanine zwitterion + pyruvate  (intracellular)
   Genes: PputW619_4567 or MetaCyc_GHHJ_4641_MONOMER

5. 3-aminopropanal:NAD+ oxidoreductase, EC 1.2.1.-, 1.2.1.19, 1.2.1.3, 1.2.1.5, 1.2.1.8
   H2O + 3-ammoniopropanal + NAD(+) <-> 2 H(+) + NADH(2-) + beta-alanine zwitterion  (intracellular)
   Genes: PputW619_0213 or PputW619_0597 or PputW619_2290

6. beta-alanine:2-oxoglutarate aminotransferase, EC 2.6.1.19, 2.6.1.55
   3-oxopropanoate + L-glutamate <-> beta-alanine zwitterion + 2-oxoglutarate  (intracellular)
   Genes: PputW619_4567 or MetaCyc_GHHJ_5083_MONOMER

7. N-Carbamoyl-beta-alanine amidohydrolase, EC 3.5.1.6
   2 H(+) + H2O + N-carbamoyl-beta-alaninate <-> CO(2) + beta-alanine zwitterion + NH4(+)  (intracellular)

8. 3-Oxopropanoate:NAD+ oxidoreductase (decarboxylating, CoA-acetylating), EC 1.2.1.-, 1.2.1.18, 1.2.1.27
   CoA + 3-oxopropanoate + NAD(+) <-> NADH(2-) + CO(2) + acetyl-CoA(4-)  (intracellular)
   Genes: PputW619_0767 or PputW619_2619 or PputW619_4566 or MetaCyc_GHHJ_777_MONOMER or MetaCyc_GHHJ_2663_MONOMER or MetaCyc_GHHJ_4640_MONOMER

9. 3-Oxopropanoate:NADP+ oxidoreductase (decarboxylating, CoA-acetylating), EC 1.2.1.-, 1.2.1.18
   CO(2) + acetyl-CoA(4-) + NADPH <-> CoA + 3-oxopropanoate + NADP(+)  (intracellular)
   Genes: PputW619_0767 or PputW619_2619 or PputW619_4566

10. 5,6-Dihydrouracil:NADP+ oxidoreductase, EC 1.3.1.1, 1.3.1.2
   H(+) + uracil + NADPH <-> NADP(+) + 5,6-dihydrouracil  (intracellular)
   Genes: MetaCyc_GHHJ_1878_MONOMER

11. 5,6-Dihydrouracil amidohydrolase, EC 3.5.2.2
   H2O + 5,6-dihydrouracil <-> H(+) + N-carbamoyl-beta-alaninate  (intracellular)
   Genes: PputW619_1836 or MetaCyc_GHHJ_1880_MONOMER

12. 5,6-Dihydrouracil:NAD+ oxidoreductase, EC 1.3.1.1
   H(+) + NADH(2-) + uracil <-> 5,6-dihydrouracil + NAD(+)  (intracellular)
   Genes: MetaCyc_GHHJ_1878_MONOMER

13. 4-aminobutanal:NAD+ 1-oxidoreductase, EC 1.2.1.-, 1.2.1.19, 1.2.1.3
   H2O + 4-ammoniobutanal + NAD(+) <-> 2 H(+) + NADH(2-) + 4-aminobutanoate  (intracellular)
   Genes: PputW619_0192 or PputW619_4136 or PputW619_0213 or PputW619_0597 or PputW619_2290 or MetaCyc_GHHJ_4198_MONOMER

14. S-adenosylmethioninamine:spermidine 3-aminopropyltransferase, EC 2.5.1.16, 2.5.1.22
   H(+) + 5'-S-methyl-5'-thioadenosine + spermine(4+) <-> spermidine(3+) + S-adenosylmethioninaminium  (intracellular)